One subsystem of GCA_010120595.1 (dienerlab/2026_strain_course), a genome-scale metabolic model of an organism or community that the file does not name: 3 reactions and 2 genes.

reaction | equation | compartment | EC | gene rule | PMID
Acetyl-CoA:formate C-acetyltransferase | Pyruvate + CoA => Acetyl-CoA + Formate | cytosol | 2.3.1.54 | CP038020_1_2224 | -
Glycerol:NAD+ oxidoreductase | NAD + Glycerol <=> H+ + NADH + D-Glyceraldehyde | cytosol | 1.1.1.21 | CP038020_1_1921 | -
propanoyl-CoA:formate C-propanoyltransferase | CoA + 2-Oxobutyrate => Formate + Propionyl-CoA | cytosol | 2.3.1.54 | CP038020_1_2224 | -

Genes: CP038020_1_2224, CP038020_1_1921

Subsystem: pyruvate fermentation to ethanol I